AGORA2 Escherichia coli M605: Urea cycle
Organism: Escherichia coli M605
8 reactions and 19 genes.

1. N-acetylglutamate synthase, EC 2.3.1.1
   Acetyl-CoA + L-glutamate → N-acetyl-L-glutamate(2-) + CoA + H+  (cytosol)
   Genes: 656417.3.3606_1.peg
   MetaNetX MNXR30582

2. Acetylornithine deacetylase, reversible, EC 3.5.1.14, 3.5.1.16
   N(2)-acetyl-L-ornithine + H2O ⇌ Acetate + Ornithine  (cytosol)
   Genes: 656417.3.2253_10.peg or 656417.3.3403_14.peg or 656417.3.4199_8.peg
   MetaNetX MNXR30607

3. Glycine Amidinotransferase, Cytosolic, EC 2.1.4.1
   L-arginine + Glycine ⇌ guanidinoacetic acid + Ornithine  (cytosol)
   Genes: ECIG_RS11860 or ECIG_RS20960 or ECIG_RS03960 or ECIG_RS25220
   MetaNetX MNXR100312

4. ornithine carbamoyltransferase, EC 2.1.3.3
   Carbamoyl phosphate + Ornithine ⇌ L-citrulline + H+ + phosphate  (cytosol)
   Genes: 656417.3.5458_21.peg or 656417.3.5463_21.peg
   MetaNetX MNXR51003

5. Ornithine Decarboxylase, EC 4.1.1.17
   H+ + Ornithine → CO2 + Putrescine  (cytosol)
   Genes: (ECIG_RS21830 or ECIG_RS09075 or WP_001524296.1 or WP_000839801.1) or (WP_001120720.1 or ECIG_RS09615)
   Rhea 22967; KEGG R00670; MetaNetX MNXR102209

6. Spermidine Synthase, EC 2.5.1.16
   S-Adenosylmethioninamine + Putrescine → 5-Methylthioadenosine + H+ + Spermidine  (cytosol)
   Genes: ECIG_RS24640 or WP_000818398.1
   KEGG R01920; MetaNetX MNXR95860

7. N-acetyl-g-glutamyl-phosphate reductase, EC 1.2.1.38
   2-acetamido-5-oxopentanoate + NADP+ + phosphate ⇌ N-acetyl-L-gamma-glutamyl phosphate(3-) + H+ + NADPH  (cytosol)
   Genes: 656417.3.4879_5.peg
   MetaNetX MNXR571

8. L-Glutamate 5-Semialdehyde Dehydratase (Spontaneous)
   L-Glutamate 5-semialdehyde → 1-Pyrroline-5-carboxylate + H2O + H+  (cytosol)
   Rhea 28237; KEGG R03314; MetaNetX MNXR99897